Streptomycin biosynthesis in Methyloceanibacter caenitepidi
Subsystem of KBase model GCF_000828475.1, a genome-scale metabolic model of Methyloceanibacter caenitepidi. It holds 6 reactions and 5 genes.
The model file names no subsystems; reactions are grouped by the subsystem or pathway that their identifiers have in BiGG, VMH, KEGG or MetaCyc, so a group may be only a fragment of its pathway.

1. 1D-myo-Inositol 3-phosphate phosphohydrolase (rxn00883_c0), EC 3.1.3.25
   H2O + Inositol 3-phosphate -> Phosphate + L-Inositol  (cytosol)
   Genes: GL4_RS04695 and GL4_RS14670
   KEGG R01187

2. ATP:D-glucose 6-phosphotransferase (rxn00216_c0), EC 2.7.1.1, 2.7.1.2
   ATP + D-Glucose <-> ADP + H+ + D-glucose-6-phosphate  (cytosol)
   Genes: GL4_RS06650
   KEGG R00299

3. dTTP:alpha-D-glucose-1-phosphate thymidylyltransferase (rxn01675_c0), EC 2.7.7.24
   Glucose-1-phosphate + TTP -> PPi + dTDPglucose  (cytosol)
   KEGG R02328

4. dTDPglucose 4,6-hydro-lyase (rxn01997_c0), EC 4.2.1.46
   dTDPglucose -> H2O + dTDP-4-oxo-6-deoxy-D-glucose  (cytosol)
   Genes: GL4_RS01145
   KEGG R06513

5. dTDP-4-dehydro-6-deoxy-D-glucose 3,5-epimerase (rxn02000_c0), EC 5.1.3.13
   dTDP-4-oxo-6-deoxy-D-glucose <-> dTDP-4-oxo-L-rhamnose  (cytosol)
   Genes: GL4_RS01035
   KEGG R06514

6. dTDP-6-deoxy-L-mannose:NADP+ 4-oxidoreductase (rxn02003_c0), EC 1.1.1.133
   NADPH + H+ + dTDP-4-oxo-L-rhamnose -> NADP + dTDP-rhamnose  (cytosol)
   KEGG R02777

Genes: GL4_RS01035, GL4_RS01145, GL4_RS04695, GL4_RS14670, GL4_RS06650